Lactobacillus acidophilus La-14 (Tjmoutinho/Lactobacillus): Alanine, aspartate and glutamate metabolism
Organism: Lactobacillus acidophilus
8 reactions and 8 genes.
The model file names no subsystems; reactions are grouped by the subsystem or pathway that their identifiers have in BiGG, VMH, KEGG or MetaCyc, so a group may be only a fragment of its pathway.

reaction | equation | compartment | EC | gene rule | PMID
Succinate-semialdehyde:NADP+ oxidoreductase | H2O + NADP + 4-Oxobutanoate → NADPH + Succinate + 2 H+ | cytosol | 1.2.1.16, 1.2.1.79 | 1314884_._3_._peg_._1568 | -
N-Acetyl-L-aspartate amidohydrolase | H2O + N-Acetyl-L-aspartate ⇌ Acetate + L-Aspartate | cytosol | 3.5.1.15 | 1314884_._3_._peg_._1363 | -
L-aspartate:L-glutamine amido-ligase (AMP-forming) | H2O + ATP + L-Aspartate + L-Glutamine → PPi + AMP + L-Glutamate + 2 H+ + L-Asparagine | cytosol | 6.3.5.4 | 1314884_._3_._peg_._153 | -
L-Glutamate:ammonia ligase (ADP-forming) | ATP + NH3 + L-Glutamate → ADP + Phosphate + L-Glutamine + H+ | cytosol | 6.3.1.2 | 1314884_._3_._peg_._1438 | -
L-Aspartate:2-oxoglutarate aminotransferase | 2-Oxoglutarate + L-Aspartate ⇌ L-Glutamate + Oxaloacetate | cytosol | 2.6.1.1 | 1314884_._3_._peg_._712 or 1314884_._3_._peg_._713 | -
L-Aspartate:ammonia ligase (AMP-forming) | ATP + NH3 + L-Aspartate → PPi + AMP + 2 H+ + L-Asparagine | cytosol | 6.3.1.1, 6.3.5.4 | 1314884_._3_._peg_._1823 | -
Succinate-semialdehyde:NAD+ oxidoreductase | H2O + NAD + 4-Oxobutanoate → NADH + Succinate + 2 H+ | cytosol | 1.2.1.16, 1.2.1.24 | 1314884_._3_._peg_._1568 | -
Carbon-dioxide:ammonia ligase (ADP-forming,carbamate-phosphorylating) | H2O + 2 ATP + CO2 + NH3 ⇌ 2 ADP + Phosphate + 3 H+ + Carbamoylphosphate | cytosol | 6.3.4.16, 6.3.4.16- | 1314884_._3_._peg_._222 | -